Beta-alanine metabolism in Salmonella enterica subsp enterica serovar Enteritidis str SL909
Subsystem of AGORA2 Salmonella enterica subsp enterica serovar Enteritidis str SL909, a genome-scale metabolic model of Salmonella enterica subsp enterica serovar Enteritidis str SL909, version 2.01. It holds 9 reactions and 18 genes.

reaction | equation | compartment | EC | gene rule | PMID
1, 3-Diaminopropane:Oxygen Oxidoreductase (Deaminating) | trimethylenediaminium + H2O + O2 → beta-Aminopropion aldehyde + Hydrogen peroxide + Ammonium | cytosol | - | WP_001094307.1 | -
Beta-Aminopropion Aldehyde:NAD+ Oxidoreductase | beta-Aminopropion aldehyde + H2O + NAD+ → beta-alanine + 2 H+ + NADH | cytosol | - | WP_001097684.1 or WP_000153505.1 or WP_001286397.1 or WP_000183988.1 or SEEEL909_RS35720 | -
beta-Alanyl-N(pai)-methyl-L-histidine hydrolase | Anserine + H2O ⇌ 3-Methylhistidine + beta-alanine | cytosol | - | WP_000444529.1 | -
N-(D-1-carboxyethyl)-beta-alanine:NAD+ oxidoreductase(beta-alanine-forming) | beta-Alanopine + H2O + NAD+ ⇌ beta-alanine + H+ + NADH + Pyruvate | cytosol | - | SEEEL909_RS37415 or WP_000624379.1 | -
N-Acetyl-beta-alanine amidohydrolase | H2O + N-Acetyl-beta-alanine ⇌ Acetate + beta-alanine | cytosol | - | WP_000271186.1 or SEEEL909_RS39630 | -
Aminobutyraldehyde Dehydrogenase | 4-Aminobutanal + H2O + NAD+ → 4-Aminobutanoate + 2 H+ + NADH | cytosol | 1.2.1.-, 1.2.1.19, 1.2.1.3 | (WP_000153505.1 or WP_001097684.1 or WP_000183988.1 or SEEEL909_RS35720 or WP_001286397.1) or SEEEL909_RS30745 or (SEEEL909_RS42035 or WP_001289141.1 or WP_000799940.1) | -
4-Aminobutyraldehyde:nad[c]+ oxidoreductase | 4-Aminobutanal + H2O + NADP+ ⇌ 4-Aminobutanoate + 2 H+ + NADPH | cytosol | 1.2.1.3 | WP_001286397.1 or SEEEL909_RS35720 or WP_000183988.1 or WP_001097684.1 or WP_000153505.1 | -
Aspartate 1-Decarboxylase | L-aspartate + H+ → beta-alanine + CO2 | cytosol | 4.1.1.11, 4.1.1.15 | 925132.3.265.peg | -
beta-Alanyl-CoA cmmonia-lyase | beta-Alanyl-CoA ⇌ H+ + Ammonium + acryloyl-CoA(4-) | cytosol | - | WP_001230062.1 or SEEEL909_RS42370 | -

Genes: WP_001094307.1, WP_000153505.1, WP_001097684.1, WP_000183988.1, SEEEL909_RS35720, WP_001286397.1, SEEEL909_RS30745, SEEEL909_RS42035, WP_001289141.1, WP_000799940.1, 925132.3.265.peg, WP_001230062.1, SEEEL909_RS42370, WP_000444529.1, SEEEL909_RS37415, WP_000624379.1, WP_000271186.1, SEEEL909_RS39630